nicotine degradation V in an organism or community that the file does not name
Subsystem of Mada106 (Talon-Jost/SynCom), a genome-scale metabolic model of an organism or community that the file does not name. It holds 20 reactions and 1 gene.

- UDPglucuronate + Estrone ⇌ UDP + Estrone glucuronide in the cytosol. UDPglucuronate beta-D-glucuronosyltransferase(acceptor-unspecific) (EC 2.4.1.17), encoded by gnl_DSMZ_unitig_0_quiver_consensus_2146818_2147885.
- 2 H+ + 2 UDPglucuronate + Bilirubin → 2 UDP + Bilirubin-bisglucuronoside in the cytosol. UDPglucuronate beta-D-glucuronosyltransferase(acceptor-unspecific) (EC 2.4.1.17), encoded by gnl_DSMZ_unitig_0_quiver_consensus_2146818_2147885.
- UDPglucuronate + Androsterone ⇌ UDP + Androsterone glucuronide in the cytosol. UDPglucuronate beta-D-glucuronosyltransferase(acceptor-unspecific) (EC 2.4.1.17), encoded by gnl_DSMZ_unitig_0_quiver_consensus_2146818_2147885.
- UDPglucuronate + Testosterone ⇌ UDP + Testosterone glucuronide in the cytosol. 17beta-hydroxysteroid UDP-glucuronosyltransferase (EC 2.4.1.17), encoded by gnl_DSMZ_unitig_0_quiver_consensus_2146818_2147885.
- H+ + UDPglucuronate + Tretin M → UDP + Retinoyl glucuronide in the cytosol. rxn02078 (EC 2.4.1.17), encoded by gnl_DSMZ_unitig_0_quiver_consensus_2146818_2147885.
- UDPglucuronate + Estradiol ⇌ UDP + Estradiol-17beta 3-glucuronide in the cytosol. UDPglucuronate beta-D-glucuronosyltransferase(acceptor-unspecific) (EC 2.4.1.17), encoded by gnl_DSMZ_unitig_0_quiver_consensus_2146818_2147885.
- UDPglucuronate + Etiocholan-3alpha-ol-17-one ⇌ UDP + Etiocholan-3alpha-ol-17-one 3-glucuronide in the cytosol. UDPglucuronate beta-D-glucuronosyltransferase(acceptor-unspecific) (EC 2.4.1.17), encoded by gnl_DSMZ_unitig_0_quiver_consensus_2146818_2147885.
- UDPglucuronate + 2-Methoxyestrone ⇌ UDP + 2-Methoxyestrone 3-glucuronide in the cytosol. UDPglucuronate beta-D-glucuronosyltransferase(acceptor-unspecific) (EC 2.4.1.17), encoded by gnl_DSMZ_unitig_0_quiver_consensus_2146818_2147885.
- UDPglucuronate + 2-Methoxyestradiol-17beta ⇌ UDP + 2-Methoxy-estradiol-17beta 3-glucuronide in the cytosol. UDPglucuronate beta-D-glucuronosyltransferase(acceptor-unspecific) (EC 2.4.1.17), encoded by gnl_DSMZ_unitig_0_quiver_consensus_2146818_2147885.
- UDPglucuronate + Estriol ⇌ UDP + 16-Glucuronide-estriol in the cytosol. UDPglucuronate beta-D-glucuronosyltransferase(acceptor-unspecific) (EC 2.4.1.17), encoded by gnl_DSMZ_unitig_0_quiver_consensus_2146818_2147885.
- UDPglucuronate + Trichloroethanol ⇌ UDP + Urochloralic acid in the cytosol. UDP-glucuronate beta-D-glucuronosyltransferase (EC 2.4.1.17), encoded by gnl_DSMZ_unitig_0_quiver_consensus_2146818_2147885.
- UDPglucuronate + SN-38 ⇌ UDP + SN-38G in the cytosol. rxn11787 (EC 2.4.1.17), encoded by gnl_DSMZ_unitig_0_quiver_consensus_2146818_2147885.
- UDPglucuronate + Codeine ⇌ UDP + Codeine-6-glucuronide in the cytosol. rxn11789 (EC 2.4.1.17), encoded by gnl_DSMZ_unitig_0_quiver_consensus_2146818_2147885.
- UDPglucuronate + Morphine ⇌ UDP + Morphine-3-glucuronide in the cytosol. rxn11790 (EC 2.4.1.17), encoded by gnl_DSMZ_unitig_0_quiver_consensus_2146818_2147885.
- UDPglucuronate + Morphine ⇌ UDP + Morphine-6-glucuronide in the cytosol. rxn11791 (EC 2.4.1.17), encoded by gnl_DSMZ_unitig_0_quiver_consensus_2146818_2147885.
- UDPglucuronate + ROH ⇌ UDP + Glucuronide in the cytosol. UDPglucuronate beta-D-glucuronosyltransferase (acceptor-unspecific) (EC 2.4.1.17), encoded by gnl_DSMZ_unitig_0_quiver_consensus_2146818_2147885.
- H2O + UDPglucuronate → UDP + Glucuronate in the cytosol. UDP-glucuronate glucuronohydrolase (EC 2.4.1.17), encoded by gnl_DSMZ_unitig_0_quiver_consensus_2146818_2147885.
- H2O + UDPglucuronate → UDP + beta-D-Glucuronic acid in the cytosol. UDP-glucuronate glucuronohydrolase (EC 2.4.1.17), encoded by gnl_DSMZ_unitig_0_quiver_consensus_2146818_2147885.
- UDPglucuronate + 4-(Methylnitrosamino)-1-(3-pyridyl)-1-butanol ⇌ UDP + 4-(Methylnitrosamino)-1-(3-pyridyl)-1-butanol glucuronide in the cytosol. R09426 (EC 2.4.1.17), encoded by gnl_DSMZ_unitig_0_quiver_consensus_2146818_2147885.
- H+ + UDPglucuronate + 4-(Methylnitrosamino)-1-(3-pyridyl)-1-butanol ⇌ UDP + NNAL-N-glucuronide in the cytosol. R09427 (EC 2.4.1.17), encoded by gnl_DSMZ_unitig_0_quiver_consensus_2146818_2147885.